Lysine degradation in an organism or community that the file does not name
Subsystem of caujManual5a (davinsaviro/21soilGEMs), a genome-scale metabolic model of an organism or community that the file does not name. It holds 19 reactions and 38 genes.

reaction | equation | compartment | EC | gene rule | PMID
acetyl-CoA:acetyl-CoA C-acetyltransferase | 2 Acetyl-CoA <=> CoA + Acetoacetyl-CoA | cytoplasm | 2.3.1.9, 2.3.1.16 | Cau_ji_chr_0396 or Cau_ji_chr_1679 or Cau_ji_chr_3475 or Cau_ji_chr_0056 or Cau_ji_chr_0392 | -
Butanoyl-CoA:acetoacetate CoA-transferase | Butanoyl-CoA + Acetoacetate <=> Butanoic acid + Acetoacetyl-CoA | cytoplasm | 2.8.3.9 | Cau_ji_chr_0268 or Cau_ji_chr_0269 | -
(S)-3-Hydroxybutanoyl-CoA:NAD+ oxidoreductase | NAD+ + (S)-3-Hydroxybutanoyl-CoA <=> NADH + H+ + Acetoacetyl-CoA | cytoplasm | 1.1.1.35 | Cau_ji_chr_0792 or Cau_ji_chr_4128 or Cau_ji_chr_3652 | -
N6-(L-1,3-Dicarboxypropyl)-L-lysine:NAD+ oxidoreductase (L-lysine-forming) | H2O + NAD+ + N6-(L-1,3-Dicarboxypropyl)-L-lysine <=> NADH + 2-Oxoglutarate + L-Lysine + H+ | cytoplasm | 1.5.1.7 | Cau_ji_chr_3130 | -
L-2-aminoadipate:2-oxoglutarate aminotransferase | 2-Oxoglutarate + L-2-Aminoadipate <=> L-Glutamate + 2-Oxoadipate | cytoplasm | 2.6.1.39 | Cau_ji_chr_3741 | -
5-aminopentanoate:2-oxoglutarate aminotransferase | 2-Oxoglutarate + 5-Aminopentanoate <=> L-Glutamate + 5-Oxopentanoate | cytoplasm | 2.6.1.48 | Cau_ji_chr_1636 or Cau_ji_chr_0843 or Cau_ji_chr_0854 or Cau_ji_pla_0424 or Cau_ji_chr_2061 | -
cadaverine:2-oxoglutarate aminotransferase | 2-Oxoglutarate + Cadaverine <=> L-Glutamate + 5-Aminopentanal | cytoplasm | 2.6.1.82 | Cau_ji_chr_1636 or Cau_ji_chr_0843 | -
5-aminopentanal:NAD+ 1-oxidoreductase | H2O + NAD+ + 5-Aminopentanal <=> NADH + H+ + 5-Aminopentanoate | cytoplasm | 1.2.1.19 | Cau_ji_chr_0845 or Cau_ji_chr_0846 or Cau_ji_pla_0425 | -
5-aminopentanamide amidohydrolase | H2O + 5-Aminopentanamide <=> Ammonia + 5-Aminopentanoate | cytoplasm | 3.5.1.30 | Cau_ji_chr_4261 or Cau_ji_chr_3524 | -
glutarate-semialdehyde:NAD+ oxidoreductase | H2O + NAD+ + 5-Oxopentanoate <=> NADH + H+ + Glutarate | cytoplasm | 1.2.1.20 | Cau_ji_chr_0846 or Cau_ji_pla_0425 | -
2-oxoadipate dehydrogenase complex | NAD+ + CoA + 2-Oxoadipate <=> NADH + CO2 + H+ + Glutaryl-CoA | cytoplasm | 1.2.4.2, 1.8.1.4, 2.3.1.61 | Cau_ji_chr_4363 or Cau_ji_chr_2404 or Cau_ji_chr_4367 | -
glutaryl-CoA:electron-transfer flavoprotein 2,3-oxidoreductase (decarboxylating) | Glutaryl-CoA + Electron-transferring flavoprotein <=> CO2 + Crotonoyl-CoA + Reduced electron-transferring flavoprotein | cytoplasm | 1.3.8.6 | Cau_ji_chr_1823 or Cau_ji_chr_4110 or Cau_ji_chr_1716 | -
(S)-3-hydroxybutanoyl-CoA hydro-lyase | (S)-3-Hydroxybutanoyl-CoA <=> H2O + Crotonoyl-CoA | cytoplasm | 4.2.1.17 | Cau_ji_chr_4128 or Cau_ji_chr_3652 or Cau_ji_chr_4637 or Cau_ji_chr_2663 or Cau_ji_chr_1069 or Cau_ji_chr_4634 | -
butanoyl-CoA:NADP+ 2,3-oxidoreductase | NADP+ + Butanoyl-CoA <=> NADPH + H+ + Crotonoyl-CoA | cytoplasm | 1.3.1.86 | Cau_ji_chr_4328 | -
(S)-2-hydroxyglutarate:quinone oxidoreductase | (S)-2-Hydroxyglutarate + Quinone <=> 2-Oxoglutarate + Hydroquinone (C15603) | cytoplasm | 1.1.5.13 | Cau_ji_chr_3640 | -
L-Lysine 2,3-aminomutase | L-Lysine <=> (3S)-3,6-Diaminohexanoate | cytoplasm | 5.4.3.2 | Cau_ji_chr_3749 | -
D-Lysine:2-oxocarboxylate aminotransferase | 2-Oxo acid + D-Lysine <=> D-Amino acid + 6-Amino-2-oxohexanoate | cytoplasm | 2.6.1.21 | Cau_ji_chr_2247 | -
4-Trimethylammoniobutanal:NAD+ 1-oxidoreductase; | H2O + NAD+ + 4-Trimethylammoniobutanal <=> NADH + H+ + 4-Trimethylammoniobutanoate | cytoplasm | 1.2.1.3, 1.2.1.47 | Cau_ji_chr_0486 or Cau_ji_chr_0845 or Cau_ji_chr_0846 or Cau_ji_pla_0425 | -
D-lysine carboxy-lyase | D-Lysine <=> CO2 + Cadaverine | cytoplasm | 4.1.1.116 | Cau_ji_chr_1567 | -

Genes: Cau_ji_chr_0396, Cau_ji_chr_1679, Cau_ji_chr_3475, Cau_ji_chr_0056, Cau_ji_chr_0392, Cau_ji_chr_3749, Cau_ji_chr_3130, Cau_ji_chr_0268, Cau_ji_chr_0269, Cau_ji_chr_4363, Cau_ji_chr_2404, Cau_ji_chr_4367, Cau_ji_chr_3741, Cau_ji_chr_0792, Cau_ji_chr_4128, Cau_ji_chr_3652, Cau_ji_chr_4261, Cau_ji_chr_3524, Cau_ji_chr_1636, Cau_ji_chr_0843, Cau_ji_chr_0854, Cau_ji_pla_0424, Cau_ji_chr_2061, Cau_ji_chr_0846, Cau_ji_pla_0425, Cau_ji_chr_1823, Cau_ji_chr_4110, Cau_ji_chr_1716, Cau_ji_chr_2247, Cau_ji_chr_4637, Cau_ji_chr_2663, Cau_ji_chr_1069, Cau_ji_chr_4634, Cau_ji_chr_0486, Cau_ji_chr_0845, Cau_ji_chr_4328, Cau_ji_chr_3640, Cau_ji_chr_1567